Aminobenzoate degradation in Lactiplantibacillus plantarum
Subsystem of Lactobacillus plantarum strain MHO2.4 (Tjmoutinho/Lactobacillus), a genome-scale metabolic model of Lactiplantibacillus plantarum. It holds 3 reactions and 2 genes.
The model file names no subsystems; reactions are grouped by the subsystem or pathway that their identifiers have in BiGG, VMH, KEGG or MetaCyc, so a group may be only a fragment of its pathway.

1. Acylamide aminohydrolase, EC 3.5.1.4
   H2O + Benzamide → NH3 + Benzoate  (cytosol)
   Genes: 1590_._336_._peg_._2503

2. rxn03721, EC 3.1.8.1
   H2O + DNTP ⇌ H+ + PNP + DETP  (cytosol)
   Genes: 1590_._336_._peg_._1985

3. rxn03837, EC 3.1.8.1
   H2O + Paraoxon ⇌ H+ + PNP + Diethylphosphoric acid  (cytosol)
   Genes: 1590_._336_._peg_._1985